# Biosynthesis of secondary metabolites - Allobosea sp. F3-2 (part 3 of 3)
KEGG pathway bof01110
Organism: Allobosea sp. F3-2 (Prokaryotes > Bacteria > Alphaproteobacteria > Allobosea)
The steps and any description are KEGG's general ones. This genome's genes are matched to them by orthology.

## Further reactions
sn-Glycerol 3-phosphate <=> Glycerone phosphate. sn-Glycerol 3-phosphate + NAD+ <=> Glycerone phosphate + NADH + H+ (R00842, EC 1.1.1.94). Catalysed by glycerol-3-phosphate dehydrogenase (NAD(P)+): FQV39_23730.
sn-Glycerol 3-phosphate <=> Glycerone phosphate. sn-Glycerol 3-phosphate + NADP+ <=> Glycerone phosphate + NADPH + H+ (R00844, EC 1.1.1.94). Catalysed by glycerol-3-phosphate dehydrogenase (NAD(P)+): FQV39_23730.
sn-Glycerol 3-phosphate <=> Glycerone phosphate. sn-Glycerol 3-phosphate + FAD <=> Glycerone phosphate + FADH2 (R00848, EC 1.1.5.3). Catalysed by glycerol-3-phosphate dehydrogenase: FQV39_01095.
sn-Glycerol 3-phosphate <=> 1-Acyl-sn-glycerol 3-phosphate. Acyl phosphate + sn-Glycerol 3-phosphate <=> 1-Acyl-sn-glycerol 3-phosphate + Orthophosphate (R12241, EC 2.3.1.275). Catalysed by acyl phosphate:glycerol-3-phosphate acyltransferase: plsY (FQV39_07645).
D-Ribulose 5-phosphate <=> D-Xylulose 5-phosphate (R01529, EC 5.1.3.1). Catalysed by ribulose-phosphate 3-epimerase: FQV39_00300.
2-Polyprenyl-6-methoxyphenol <=> 2-Polyprenyl-6-methoxy-1,4-benzoquinone. 2-Polyprenyl-6-methoxyphenol + Oxygen <=> 2-Polyprenyl-6-methoxy-1,4-benzoquinone + H2O (R08773, EC 1.14.13.-). Catalysed by 2-octaprenyl-6-methoxyphenol hydroxylase: FQV39_02465, FQV39_19825.
2-Polyprenyl-6-methoxy-1,4-benzoquinone <=> 2-Polyprenyl-3-methyl-6-methoxy-1,4-benzoquinone. 2-Polyprenyl-6-methoxy-1,4-benzoquinone + S-Adenosyl-L-methionine <=> 2-Polyprenyl-3-methyl-6-methoxy-1,4-benzoquinone + S-Adenosyl-L-homocysteine (R08774). Catalysed by demethylmenaquinone methyltransferase / 2-methoxy-6-polyprenyl-1,4-benzoquinol methylase: ubiE.
D-Fructose 1,6-bisphosphate <=> Glycerone phosphate + D-Glyceraldehyde 3-phosphate (R01068, EC 4.1.2.13). Catalysed by fructose 1,6-bisphosphate aldolase/phosphatase: FQV39_06255; fructose-bisphosphate aldolase, class II: FQV39_25820.
D-Glyceraldehyde 3-phosphate <=> Glycerone phosphate (R01015, EC 5.3.1.1). Catalysed by triosephosphate isomerase (TIM): FQV39_03575.
D-Glyceraldehyde 3-phosphate <=> 3-Phospho-D-glyceroyl phosphate. D-Glyceraldehyde 3-phosphate + Orthophosphate + NAD+ <=> 3-Phospho-D-glyceroyl phosphate + NADH + H+ (R01061, EC 1.2.1.12). Catalysed by glyceraldehyde 3-phosphate dehydrogenase (phosphorylating): gap (FQV39_25840).
D-Glyceraldehyde 3-phosphate + D-Fructose 6-phosphate <=> D-Erythrose 4-phosphate + D-Xylulose 5-phosphate. D-Fructose 6-phosphate + D-Glyceraldehyde 3-phosphate <=> D-Erythrose 4-phosphate + D-Xylulose 5-phosphate (R01067, EC 2.2.1.1). Catalysed by transketolase: FQV39_22055, FQV39_22060, tkt (FQV39_25845), FQV39_32270, FQV39_32275.
D-Glyceraldehyde 3-phosphate + Sedoheptulose 7-phosphate <=> D-Xylulose 5-phosphate + D-Ribose 5-phosphate. Sedoheptulose 7-phosphate + D-Glyceraldehyde 3-phosphate <=> D-Ribose 5-phosphate + D-Xylulose 5-phosphate (R01641, EC 2.2.1.1). Catalysed by transketolase: FQV39_22055, FQV39_22060, tkt, FQV39_32270, FQV39_32275.
D-Ribose 5-phosphate <=> 5-Phospho-alpha-D-ribose 1-diphosphate. ATP + D-Ribose 5-phosphate <=> AMP + 5-Phospho-alpha-D-ribose 1-diphosphate (R01049, EC 2.7.6.1). Catalysed by ribose-phosphate pyrophosphokinase: FQV39_26840, FQV39_31860.
D-Ribose 5-phosphate <=> D-Ribulose 5-phosphate (R01056, EC 5.3.1.6). Catalysed by ribose 5-phosphate isomerase A: rpiA (FQV39_09610); ribose 5-phosphate isomerase B: rpiB (FQV39_02605), rpiB (FQV39_29140).
D-Glyceraldehyde 3-phosphate + Sedoheptulose 7-phosphate <=> D-Erythrose 4-phosphate + D-Fructose 6-phosphate. Sedoheptulose 7-phosphate + D-Glyceraldehyde 3-phosphate <=> D-Erythrose 4-phosphate + D-Fructose 6-phosphate (R08575, EC 2.2.1.2). Catalysed by transaldolase: tal (FQV39_13180).
D-Fructose 6-phosphate <=> D-Fructose 1,6-bisphosphate. D-Fructose 1,6-bisphosphate + H2O <=> D-Fructose 6-phosphate + Orthophosphate (R00762, EC 3.1.3.11). Catalysed by fructose 1,6-bisphosphate aldolase/phosphatase: FQV39_06255; fructose-1,6-bisphosphatase II / sedoheptulose-1,7-bisphosphatase: glpX (FQV39_08235).
2-Oxoadipate <=> Glutaryl-CoA. 2-Oxoadipate + CoA + NAD+ <=> Glutaryl-CoA + CO2 + NADH + H+ (R01933, EC 1.2.1.-). Catalysed by dihydrolipoyl dehydrogenase: lpdA, FQV39_25475; 2-oxoglutarate dehydrogenase E2 component (dihydrolipoamide succinyltransferase): odhB.
Glutaryl-CoA <=> Crotonoyl-CoA. Glutaryl-CoA + Electron-transferring flavoprotein <=> Crotonoyl-CoA + Reduced electron-transferring flavoprotein + CO2 (R02488, EC 1.3.8.6). Catalysed by glutaryl-CoA dehydrogenase: FQV39_13135.
Indole <=> L-Tryptophan. L-Serine + Indole <=> L-Tryptophan + H2O (R00674, EC 4.2.1.20). Catalysed by tryptophan synthase alpha chain: FQV39_18145; tryptophan synthase beta chain: trpB.
L-Arginine <=> Urea + L-Ornithine. L-Arginine + H2O <=> L-Ornithine + Urea (R00551, EC 3.5.3.1). Catalysed by arginase: rocF (FQV39_15940).
Urea-1-carboxylate <=> CO2. Urea-1-carboxylate + H2O <=> 2 CO2 + 2 Ammonia (R00005, EC 3.5.1.54). Catalysed by allophanate hydrolase: atzF (FQV39_02780).
Agmatine <=> Putrescine. Agmatine + H2O <=> Putrescine + Urea (R01157, EC 3.5.3.11). Catalysed by agmatinase: speB (FQV39_08295).
Propanoyl-CoA <=> (S)-Methylmalonyl-CoA. ATP + Propanoyl-CoA + HCO3- <=> ADP + Orthophosphate + (S)-Methylmalonyl-CoA (R01859, EC 6.4.1.3). Catalysed by propionyl-CoA carboxylase alpha subunit: FQV39_01405; propionyl-CoA carboxylase beta subunit: FQV39_00160.
Prephenate <=> 3-(4-Hydroxyphenyl)pyruvate. Prephenate + NAD+ <=> 3-(4-Hydroxyphenyl)pyruvate + CO2 + NADH + H+ (R01728, EC 1.3.1.12). Catalysed by cyclohexadieny/prephenate dehydrogenase: FQV39_13005; prephenate dehydrogenase: FQV39_27450.
Isocitrate <=> 2-Oxoglutarate. Isocitrate + NAD+ <=> 2-Oxoglutarate + CO2 + NADH + H+ (R00709, EC 1.1.1.41). Catalysed by isocitrate dehydrogenase (NAD+): FQV39_29045.
Isocitrate <=> Oxalosuccinate. Isocitrate + NADP+ <=> Oxalosuccinate + NADPH + H+ (R01899, EC 1.1.1.42). Catalysed by isocitrate dehydrogenase: FQV39_29535, FQV39_32495.
Oxalosuccinate <=> 2-Oxoglutarate. Oxalosuccinate <=> 2-Oxoglutarate + CO2 (R00268, EC 1.1.1.42). Catalysed by isocitrate dehydrogenase: FQV39_29535, FQV39_32495.
(S)-Malate <=> Fumarate. (S)-Malate <=> Fumarate + H2O (R01082, EC 4.2.1.2). Catalysed by fumarate hydratase, class I: FQV39_13995; fumarate hydratase subunit alpha: FQV39_15660; fumarate hydratase subunit beta: FQV39_15665; fumarate hydratase, class II: fumC (FQV39_28305).
D-Glucose 1-phosphate <=> alpha-D-Glucose 6-phosphate (R00959, EC 5.4.2.2). Catalysed by phosphoglucomutase: FQV39_24715.
alpha-D-Glucose 6-phosphate <=> beta-D-Glucose 6-phosphate (R02739, EC 5.3.1.9). Catalysed by glucose-6-phosphate isomerase: FQV39_12525.
beta-D-Glucose 6-phosphate <=> D-Glucono-1,5-lactone 6-phosphate. beta-D-Glucose 6-phosphate + NADP+ <=> D-Glucono-1,5-lactone 6-phosphate + NADPH + H+ (R02736, EC 1.1.1.363, 1.1.1.49). Catalysed by glucose-6-phosphate 1-dehydrogenase: zwf (FQV39_02850), zwf (FQV39_12700).
D-Glucono-1,5-lactone 6-phosphate <=> 6-Phospho-D-gluconate. D-Glucono-1,5-lactone 6-phosphate + H2O <=> 6-Phospho-D-gluconate (R02035, EC 3.1.1.31). Catalysed by 6-phosphogluconolactonase: pgl (FQV39_12695).
6-Phospho-D-gluconate <=> D-Ribulose 5-phosphate. 6-Phospho-D-gluconate + NADP+ <=> D-Ribulose 5-phosphate + CO2 + NADPH + H+ (R01528, EC 1.1.1.44). Catalysed by 6-phosphogluconate dehydrogenase: gnd (FQV39_07190).
6-Phospho-D-gluconate <=> D-Ribulose 5-phosphate. 6-Phospho-D-gluconate + NAD+ <=> D-Ribulose 5-phosphate + CO2 + NADH + H+ (R10221, EC 1.1.1.343). Catalysed by 6-phosphogluconate dehydrogenase: gnd.
beta-D-Glucose 6-phosphate <=> D-Glucono-1,5-lactone 6-phosphate. beta-D-Glucose 6-phosphate + NAD+ <=> D-Glucono-1,5-lactone 6-phosphate + NADH + H+ (R10907, EC 1.1.1.363). Catalysed by glucose-6-phosphate 1-dehydrogenase: zwf.
alpha-D-Glucose 6-phosphate <=> beta-D-Fructose 6-phosphate (R02740, EC 5.3.1.9). Catalysed by glucose-6-phosphate isomerase: FQV39_12525.
alpha-D-Glucose 6-phosphate <=> D-Fructose 6-phosphate (R13199, EC 5.3.1.9). Catalysed by glucose-6-phosphate isomerase: FQV39_12525.
D-Glucose 1-phosphate <=> D-Glucose 6-phosphate (R08639, EC 5.4.2.2). Catalysed by phosphoglucomutase: FQV39_24715.
D-Glucose 6-phosphate <=> D-Glucose. ATP + D-Glucose <=> ADP + D-Glucose 6-phosphate (R00299, EC 2.7.1.2). Catalysed by glucokinase: FQV39_26645.
D-Glucono-1,5-lactone <=> D-Gluconic acid. D-Glucono-1,5-lactone + H2O <=> D-Gluconic acid (R01519, EC 3.1.1.17). Catalysed by gluconolactonase: FQV39_02920, FQV39_09820, FQV39_11545, FQV39_21900.
D-Gluconic acid <=> 6-Phospho-D-gluconate. ATP + D-Gluconic acid <=> ADP + 6-Phospho-D-gluconate (R01737, EC 2.7.1.12). Catalysed by gluconokinase: FQV39_07185.
D-Glucose 6-phosphate <=> D-Fructose 6-phosphate (R00771, EC 5.3.1.9). Catalysed by glucose-6-phosphate isomerase: FQV39_12525.
1D-myo-Inositol 3-phosphate <=> myo-Inositol. 1D-myo-Inositol 3-phosphate + H2O <=> myo-Inositol + Orthophosphate (R01187, EC 3.1.3.25). Catalysed by myo-inositol-1(or 4)-monophosphatase: FQV39_12415, FQV39_16200, FQV39_21370, FQV39_25790, FQV39_27845.
myo-Inositol <=> 2,4,6/3,5-Pentahydroxycyclohexanone. myo-Inositol + NAD+ <=> 2,4,6/3,5-Pentahydroxycyclohexanone + NADH + H+ (R01183, EC 1.1.1.18). Catalysed by myo-inositol 2-dehydrogenase / D-chiro-inositol 1-dehydrogenase: FQV39_14800, iolG (FQV39_16205).
L-Homoserine <=> O-Succinyl-L-homoserine. Succinyl-CoA + L-Homoserine <=> CoA + O-Succinyl-L-homoserine (R01777, EC 2.3.1.46). Catalysed by homoserine O-acetyltransferase/O-succinyltransferase: FQV39_04345, FQV39_13020.
O-Succinyl-L-homoserine <=> Succinate + L-Cystathionine. O-Succinyl-L-homoserine + L-Cysteine <=> L-Cystathionine + Succinate (R03260, EC 2.5.1.48). Catalysed by cystathionine gamma-synthase: FQV39_23815, FQV39_30605.
Succinate <=> Succinyl-CoA. ATP + Succinate + CoA <=> ADP + Orthophosphate + Succinyl-CoA (R00405, EC 6.2.1.5). Catalysed by succinyl-CoA synthetase alpha subunit: sucD (FQV39_25440); succinyl-CoA synthetase beta subunit: sucC (FQV39_25435).
Succinate <=> Fumarate. Quinone + Succinate <=> Hydroquinone + Fumarate (R02164, EC 1.3.5.1). Catalysed by succinate dehydrogenase flavoprotein subunit: FQV39_20510; succinate dehydrogenase iron-sulfur subunit: FQV39_20515; succinate dehydrogenase cytochrome b subunit: sdhC (FQV39_20500); succinate dehydrogenase membrane anchor subunit: sdhD (FQV39_20505).
L-Threonine <=> Glycine. L-Threonine <=> Glycine + Acetaldehyde (R00751, EC 4.1.2.48). Catalysed by threonine aldolase: ltaE (FQV39_03020), FQV39_24980.
L-Threonine <=> 2-Oxobutanoate. L-Threonine <=> 2-Oxobutanoate + Ammonia (R00996, EC 4.3.1.19). Catalysed by threonine dehydratase: FQV39_08000, FQV39_08590, FQV39_10310, FQV39_12670, ilvA, FQV39_16735, FQV39_20490; L-serine/L-threonine ammonia-lyase: FQV39_30595.
beta-Citronellol <=> (R)-(+)-Citronellal. beta-Citronellol + NAD+ <=> (R)-(+)-Citronellal + NADH + H+ (R10125, EC 1.1.1.-). Catalysed by citronellol/citronellal dehydrogenase: FQV39_11670.
Penicillin <=> Penicilloic acid. Penicillin + H2O <=> Penicilloic acid (R06363, EC 3.5.2.6). Catalysed by beta-lactamase class A: bla (FQV39_25230).
Fe-coproporphyrin III <=> Coproporphyrin III. Fe-coproporphyrin III + 2 H+ <=> Coproporphyrin III + Fe2+ (R11329, EC 4.99.1.9). Catalysed by protoporphyrin/coproporphyrin ferrochelatase: FQV39_21425.
Aminofructose 6-phosphate <=> Iminoerythrose 4-phosphate. Aminofructose 6-phosphate + D-Ribose 5-phosphate <=> Iminoerythrose 4-phosphate + Sedoheptulose 7-phosphate (R06590, EC 2.2.1.1). Catalysed by transketolase: FQV39_22055, FQV39_22060, tkt, FQV39_32270, FQV39_32275.
AMP <=> ADP. ATP + AMP <=> 2 ADP (R00127, EC 2.7.4.3). Catalysed by adenylate kinase: FQV39_01330, FQV39_29095.
IMP <=> 1-(5'-Phosphoribosyl)-5-formamido-4-imidazolecarboxamide. IMP + H2O <=> 1-(5'-Phosphoribosyl)-5-formamido-4-imidazolecarboxamide (R01127, EC 3.5.4.10). Catalysed by phosphoribosylaminoimidazolecarboxamide formyltransferase / IMP cyclohydrolase: purH (FQV39_20395).
IMP <=> Xanthosine 5'-phosphate. IMP + NAD+ + H2O <=> Xanthosine 5'-phosphate + NADH + H+ (R01130, EC 1.1.1.205). Catalysed by IMP dehydrogenase: guaB (FQV39_04315).
Xanthosine 5'-phosphate <=> Xanthine. Xanthosine 5'-phosphate + Diphosphate <=> Xanthine + 5-Phospho-alpha-D-ribose 1-diphosphate (R02142, EC 2.4.2.22, 2.4.2.8). Catalysed by hypoxanthine phosphoribosyltransferase: hpt (FQV39_23800); xanthine phosphoribosyltransferase: FQV39_00520.
Xanthosine 5'-phosphate <=> Xanthosine. Xanthosine 5'-phosphate + H2O <=> Xanthosine + Orthophosphate (R02719, EC 3.1.3.5). Catalysed by 5'/3'-nucleotidase: surE (FQV39_01715); 5'-nucleotidase / UDP-sugar diphosphatase: FQV39_21430.
Xanthosine <=> Xanthine. Xanthosine + Orthophosphate <=> Xanthine + alpha-D-Ribose 1-phosphate (R02297, EC 2.4.2.1). Catalysed by purine-nucleoside phosphorylase: FQV39_19075.
L-Asparagine <=> L-Aspartate. L-Asparagine + H2O <=> L-Aspartate + Ammonia (R00485, EC 3.5.1.1). Catalysed by L-asparaginase / beta-aspartyl-peptidase: FQV39_18440.
Sulfate <=> Adenylyl sulfate. ATP + Sulfate <=> Diphosphate + Adenylyl sulfate (R00529, EC 2.7.7.4). Catalysed by sulfate adenylyltransferase subunit 1: FQV39_07730; sulfate adenylyltransferase subunit 2: cysD (FQV39_07735).
L-Asparagine <=> L-Aspartate. ATP + L-Aspartate + L-Glutamine + H2O <=> AMP + Diphosphate + L-Asparagine + L-Glutamate (R00578, EC 6.3.5.4). Catalysed by asparagine synthase (glutamine-hydrolysing): asnB (FQV39_23345).
N-Acetylornithine <=> L-Ornithine. N-Acetylornithine + H2O <=> Acetate + L-Ornithine (R00669, EC 3.5.1.16). Catalysed by acetylornithine deacetylase: FQV39_13845, FQV39_15510, argE (FQV39_19395), argE (FQV39_23325), FQV39_24125, argE (FQV39_29275).
Ethanol <=> Acetaldehyde. Ethanol + NAD+ <=> Acetaldehyde + NADH + H+ (R00754, EC 1.1.1.1). Catalysed by S-(hydroxymethyl)glutathione dehydrogenase / alcohol dehydrogenase: FQV39_26050; alcohol dehydrogenase, propanol-preferring: FQV39_04835.
5-Phosphoribosylamine <=> 5-Phospho-alpha-D-ribose 1-diphosphate. 5-Phosphoribosylamine + Diphosphate + L-Glutamate <=> L-Glutamine + 5-Phospho-alpha-D-ribose 1-diphosphate + H2O (R01072, EC 2.4.2.14). Catalysed by amidophosphoribosyltransferase: FQV39_02090.
L-Leucine <=> 4-Methyl-2-oxopentanoate. L-Leucine + H2O + NAD+ <=> 4-Methyl-2-oxopentanoate + Ammonia + NADH + H+ (R01088, EC 1.4.1.9). Catalysed by leucine dehydrogenase: FQV39_29280.
L-Leucine <=> 4-Methyl-2-oxopentanoate. L-Leucine + 2-Oxoglutarate <=> 4-Methyl-2-oxopentanoate + L-Glutamate (R01090, EC 2.6.1.42). Catalysed by branched-chain amino acid aminotransferase: FQV39_11875, FQV39_26920.
Butanoyl-CoA <=> Crotonoyl-CoA. Butanoyl-CoA + FAD <=> FADH2 + Crotonoyl-CoA (R01175, EC 1.3.8.7). Catalysed by acyl-CoA dehydrogenase: FQV39_06300, FQV39_07715, FQV39_10060, FQV39_12900, FQV39_18905, FQV39_32470, FQV39_32870.
Phenyllactate <=> Phenylpyruvate. Phenyllactate + NAD+ <=> Phenylpyruvate + NADH + H+ (R01370, EC 1.1.1.237). Catalysed by hydroxycarboxylate dehydrogenase B: FQV39_04075.
Phenyllactate <=> Phenylpyruvate. Phenyllactate + NADP+ <=> Phenylpyruvate + NADPH + H+ (R01371, EC 1.1.1.237). Catalysed by hydroxycarboxylate dehydrogenase B: FQV39_04075.
alpha-D-Glucose <=> beta-D-Glucose (R01602, EC 5.1.3.3). Catalysed by aldose 1-epimerase: FQV39_05855, FQV39_07835, FQV39_10530, FQV39_18175, FQV39_32290.
beta-D-Glucose <=> beta-D-Glucose 6-phosphate. ATP + beta-D-Glucose <=> ADP + beta-D-Glucose 6-phosphate (R01600, EC 2.7.1.2). Catalysed by glucokinase: FQV39_26645.
Apo-[acyl-carrier protein] <=> Acyl-carrier protein. CoA + Apo-[acyl-carrier protein] <=> Adenosine 3',5'-bisphosphate + Acyl-carrier protein (R01625, EC 2.7.8.7). Catalysed by holo-[acyl-carrier protein] synthase: FQV39_08680.
alpha-D-Glucose <=> alpha-D-Glucose 6-phosphate. ATP + alpha-D-Glucose <=> ADP + alpha-D-Glucose 6-phosphate (R01786, EC 2.7.1.2). Catalysed by glucokinase: FQV39_26645.
(S)-3-Hydroxybutanoyl-CoA <=> Acetoacetyl-CoA. (S)-3-Hydroxybutanoyl-CoA + NAD+ <=> Acetoacetyl-CoA + NADH + H+ (R01975, EC 1.1.1.35). Catalysed by 3-hydroxyacyl-CoA dehydrogenase / enoyl-CoA hydratase / 3-hydroxybutyryl-CoA epimerase: FQV39_12600.
N-Acetylornithine <=> N-Acetyl-L-glutamate 5-semialdehyde. N-Acetylornithine + 2-Oxoglutarate <=> N-Acetyl-L-glutamate 5-semialdehyde + L-Glutamate (R02283, EC 2.6.1.11). Catalysed by acetylornithine/N-succinyldiaminopimelate aminotransferase: FQV39_19410.
Prunasin <=> Mandelonitrile. Prunasin + H2O <=> Mandelonitrile + D-Glucose (R02558, EC 3.2.1.21). Catalysed by beta-glucosidase: bglX, FQV39_27710.
Prunasin <=> Amygdalin. Prunasin + D-Glucose <=> Amygdalin + H2O (R02985, EC 3.2.1.21). Catalysed by beta-glucosidase: bglX, FQV39_27710.
(S)-3-Hydroxybutanoyl-CoA <=> Crotonoyl-CoA. (S)-3-Hydroxybutanoyl-CoA <=> Crotonoyl-CoA + H2O (R03026, EC 4.2.1.150, 4.2.1.17). Catalysed by enoyl-CoA hydratase: FQV39_18495; short-chain-enoyl-CoA hydratase: FQV39_01785, FQV39_20330, FQV39_23490; 3-hydroxyacyl-CoA dehydrogenase / enoyl-CoA hydratase / 3-hydroxybutyryl-CoA epimerase: FQV39_12600.
(S)-2-Methylbutanoyl-CoA <=> 2-Methylbut-2-enoyl-CoA. (S)-2-Methylbutanoyl-CoA + Acceptor <=> 2-Methylbut-2-enoyl-CoA + Reduced acceptor (R03172, EC 1.3.8.7). Catalysed by acyl-CoA dehydrogenase: FQV39_06300, FQV39_07715, FQV39_10060, FQV39_12900, FQV39_18905, FQV39_32470, FQV39_32870.
Links (S)-2-Methylbutanoyl-CoA and CoA. (S)-2-Methylbutanoyl-CoA + Enzyme N6-(dihydrolipoyl)lysine <=> CoA + [Dihydrolipoyllysine-residue (2-methylpropanoyl)transferase] S-(2-methylbutanoyl)dihydrolipoyllysine (R03174, EC 2.3.1.168). Catalysed by 2-oxoisovalerate dehydrogenase E2 component (dihydrolipoyl transacylase): FQV39_16010.
(R)-3-(4-Hydroxyphenyl)lactate <=> 3-(4-Hydroxyphenyl)pyruvate. (R)-3-(4-Hydroxyphenyl)lactate + NAD+ <=> 3-(4-Hydroxyphenyl)pyruvate + NADH + H+ (R03337, EC 1.1.1.237). Catalysed by hydroxycarboxylate dehydrogenase B: FQV39_04075.
(R)-3-(4-Hydroxyphenyl)lactate <=> 3-(4-Hydroxyphenyl)pyruvate. (R)-3-(4-Hydroxyphenyl)lactate + NADP+ <=> 3-(4-Hydroxyphenyl)pyruvate + NADPH + H+ (R03339, EC 1.1.1.237). Catalysed by hydroxycarboxylate dehydrogenase B: FQV39_04075.
5-Phosphoribosylamine <=> 5'-Phosphoribosylglycinamide. ATP + 5-Phosphoribosylamine + Glycine <=> ADP + Orthophosphate + 5'-Phosphoribosylglycinamide (R04144, EC 6.3.4.13). Catalysed by phosphoribosylamine---glycine ligase: purD (FQV39_12455).
5'-Phosphoribosylglycinamide <=> 5'-Phosphoribosyl-N-formylglycinamide. 10-Formyltetrahydrofolate + 5'-Phosphoribosylglycinamide <=> Tetrahydrofolate + 5'-Phosphoribosyl-N-formylglycinamide (R04325, EC 2.1.2.2). Catalysed by phosphoribosylglycinamide formyltransferase 1: FQV39_07515.
5'-Phosphoribosyl-N-formylglycinamide <=> 2-(Formamido)-N1-(5'-phosphoribosyl)acetamidine. ATP + 5'-Phosphoribosyl-N-formylglycinamide + L-Glutamine + H2O <=> ADP + Orthophosphate + 2-(Formamido)-N1-(5'-phosphoribosyl)acetamidine + L-Glutamate (R04463, EC 6.3.5.3). Catalysed by phosphoribosylformylglycinamidine synthase subunit PurS: purS (FQV39_20065); phosphoribosylformylglycinamidine synthase subunit PurQ / glutaminase: purQ; phosphoribosylformylglycinamidine synthase subunit PurL: purL (FQV39_25055).
2-(Formamido)-N1-(5'-phosphoribosyl)acetamidine <=> Aminoimidazole ribotide. ATP + 2-(Formamido)-N1-(5'-phosphoribosyl)acetamidine <=> ADP + Orthophosphate + Aminoimidazole ribotide (R04208, EC 6.3.3.1). Catalysed by phosphoribosylformylglycinamidine cyclo-ligase: FQV39_07510.
Aminoimidazole ribotide <=> 5-Carboxyamino-1-(5-phospho-D-ribosyl)imidazole. ATP + Aminoimidazole ribotide + HCO3- <=> ADP + Orthophosphate + 5-Carboxyamino-1-(5-phospho-D-ribosyl)imidazole (R07404, EC 6.3.4.18). Catalysed by 5-(carboxyamino)imidazole ribonucleotide synthase: FQV39_25695.
5-Carboxyamino-1-(5-phospho-D-ribosyl)imidazole <=> 1-(5-Phospho-D-ribosyl)-5-amino-4-imidazolecarboxylate (R07405, EC 5.4.99.18). Catalysed by 5-(carboxyamino)imidazole ribonucleotide mutase: purE (FQV39_25700).
1-(5-Phospho-D-ribosyl)-5-amino-4-imidazolecarboxylate <=> 1-(5'-Phosphoribosyl)-5-amino-4-(N-succinocarboxamide)-imidazole. ATP + 1-(5-Phospho-D-ribosyl)-5-amino-4-imidazolecarboxylate + L-Aspartate <=> ADP + Orthophosphate + 1-(5'-Phosphoribosyl)-5-amino-4-(N-succinocarboxamide)-imidazole (R04591, EC 6.3.2.6). Catalysed by phosphoribosylaminoimidazole-succinocarboxamide synthase: FQV39_09540, FQV39_20075.
1-(5'-Phosphoribosyl)-5-amino-4-(N-succinocarboxamide)-imidazole <=> 1-(5'-Phosphoribosyl)-5-amino-4-imidazolecarboxamide. 1-(5'-Phosphoribosyl)-5-amino-4-(N-succinocarboxamide)-imidazole <=> Fumarate + 1-(5'-Phosphoribosyl)-5-amino-4-imidazolecarboxamide (R04559, EC 4.3.2.2). Catalysed by adenylosuccinate lyase: FQV39_00305.
1-(5'-Phosphoribosyl)-5-amino-4-imidazolecarboxamide <=> 1-(5'-Phosphoribosyl)-5-formamido-4-imidazolecarboxamide. 10-Formyltetrahydrofolate + 1-(5'-Phosphoribosyl)-5-amino-4-imidazolecarboxamide <=> Tetrahydrofolate + 1-(5'-Phosphoribosyl)-5-formamido-4-imidazolecarboxamide (R04560, EC 2.1.2.3). Catalysed by phosphoribosylaminoimidazolecarboxamide formyltransferase / IMP cyclohydrolase: purH.
(2S,3S)-3-Hydroxy-2-methylbutanoyl-CoA <=> 2-Methylacetoacetyl-CoA. (2S,3S)-3-Hydroxy-2-methylbutanoyl-CoA + NAD+ <=> 2-Methylacetoacetyl-CoA + NADH + H+ (R04203, EC 1.1.1.35). Catalysed by 3-hydroxyacyl-CoA dehydrogenase / enoyl-CoA hydratase / 3-hydroxybutyryl-CoA epimerase: FQV39_12600.
(2S,3S)-3-Hydroxy-2-methylbutanoyl-CoA <=> 2-Methylbut-2-enoyl-CoA. (2S,3S)-3-Hydroxy-2-methylbutanoyl-CoA <=> 2-Methylbut-2-enoyl-CoA + H2O (R04204, EC 4.2.1.17). Catalysed by enoyl-CoA hydratase: FQV39_18495; 3-hydroxyacyl-CoA dehydrogenase / enoyl-CoA hydratase / 3-hydroxybutyryl-CoA epimerase: FQV39_12600.
2-Octaprenyl-6-methoxy-1,4-benzoquinone <=> 2-Octaprenyl-3-methyl-6-methoxy-1,4-benzoquinone. 2-Octaprenyl-6-methoxy-1,4-benzoquinone + S-Adenosyl-L-methionine <=> 2-Octaprenyl-3-methyl-6-methoxy-1,4-benzoquinone + S-Adenosyl-L-homocysteine (R04990). Catalysed by demethylmenaquinone methyltransferase / 2-methoxy-6-polyprenyl-1,4-benzoquinol methylase: ubiE.
2-Octaprenyl-3-methyl-5-hydroxy-6-methoxy-1,4-benzoquinone <=> Ubiquinone-8. 2-Octaprenyl-3-methyl-5-hydroxy-6-methoxy-1,4-benzoquinone + S-Adenosyl-L-methionine <=> Ubiquinone-8 + S-Adenosyl-L-homocysteine (R05614, EC 2.1.1.64). Catalysed by 2-polyprenyl-6-hydroxyphenyl methylase / 3-demethylubiquinone-9 3-methyltransferase: ubiG.
UDP-glucose <=> D-Glucose 1-phosphate. UTP + D-Glucose 1-phosphate <=> Diphosphate + UDP-glucose (R00289, EC 2.7.7.9). Catalysed by UTP--glucose-1-phosphate uridylyltransferase: galU (FQV39_25030).
D-Fructose <=> D-Fructose 6-phosphate. ATP + D-Fructose <=> ADP + D-Fructose 6-phosphate (R00760, EC 2.7.1.4). Catalysed by fructokinase: FQV39_02845.
Sucrose <=> D-Fructose. Sucrose + H2O <=> D-Fructose + D-Glucose (R00801, EC 3.2.1.20). Catalysed by alpha-glucosidase: FQV39_09315.
UDP-glucose <=> alpha,alpha'-Trehalose 6-phosphate. UDP-glucose + alpha-D-Glucose 6-phosphate <=> UDP + alpha,alpha'-Trehalose 6-phosphate (R02737, EC 2.4.1.15). Catalysed by trehalose 6-phosphate synthase: otsA (FQV39_13065).
alpha,alpha'-Trehalose 6-phosphate <=> alpha,alpha-Trehalose. alpha,alpha'-Trehalose 6-phosphate + H2O <=> alpha,alpha-Trehalose + Orthophosphate (R02778, EC 3.1.3.12). Catalysed by trehalose 6-phosphate phosphatase: otsB (FQV39_13070).
(S)-3-Methyl-2-oxopentanoic acid + Enzyme N6-(lipoyl)lysine <=> [Dihydrolipoyllysine-residue (2-methylpropanoyl)transferase] S-(2-methylbutanoyl)dihydrolipoyllysine + CO2 (R04225, EC 1.2.4.4). Catalysed by 2-oxoisovalerate dehydrogenase E1 component subunit alpha: FQV39_16020; 2-oxoisovalerate dehydrogenase E1 component subunit beta: FQV39_16015.
Prephytoene diphosphate <=> all-trans-Phytoene + Diphosphate (R07270, EC 2.5.1.32). Catalysed by 15-cis-phytoene synthase: FQV39_01755.
Enzyme N6-(dihydrolipoyl)lysine + NAD+ <=> Enzyme N6-(lipoyl)lysine + NADH + H+ (R07618, EC 1.8.1.4). Catalysed by dihydrolipoyl dehydrogenase: lpdA, FQV39_25475.

## Other genes on the map
FQV39_11750: pyruvate, phosphate dikinase [K01006; EC 2.7.9.1]
plsX (FQV39_08430): phosphate acyltransferase PlsX [K03621; EC 2.3.1.274]
FQV39_20705: acyl-CoA--6-aminopenicillanic acid acyltransferase [K19200]
FQV39_06965: sterol-binding protein [K24843]

## Modules complete in this genome
Valine/isoleucine biosynthesis, pyruvate => valine / 2-oxobutanoate => isoleucine (M00019)
Cysteine biosynthesis, serine => cysteine (M00021)
Tryptophan biosynthesis, chorismate => tryptophan (M00023)
Histidine biosynthesis, PRPP => histidine (M00026)
Threonine biosynthesis, aspartate => homoserine => threonine (M00018)
Leucine biosynthesis, 2-oxoisovalerate => 2-oxoisocaproate (M00432)
dTDP-L-Rha biosynthesis, Glc-1P => dTDP-L-Rha (M00793)

## Related pathways
Glycolysis / Gluconeogenesis; Citrate cycle (TCA cycle); Pentose phosphate pathway; Ascorbate and aldarate metabolism; Mycolic acid biosynthesis; Ubiquinone and other terpenoid-quinone biosynthesis; Arginine biosynthesis; Purine metabolism; Alanine, aspartate and glutamate metabolism; Glycine, serine and threonine metabolism; Monobactam biosynthesis; Cysteine and methionine metabolism; Valine, leucine and isoleucine degradation; Valine, leucine and isoleucine biosynthesis; Lysine biosynthesis; Carbapenem biosynthesis; Histidine metabolism; Tryptophan metabolism; Phenylalanine, tyrosine and tryptophan biosynthesis; Novobiocin biosynthesis; Phenazine biosynthesis; Phosphonate and phosphinate metabolism; Cyanoamino acid metabolism; Starch and sucrose metabolism; Streptomycin biosynthesis; Polyketide sugar unit biosynthesis; Acarbose and validamycin biosynthesis; Glycerophospholipid metabolism; Glyoxylate and dicarboxylate metabolism; Butanoate metabolism; Riboflavin metabolism; Pantothenate and CoA biosynthesis; Porphyrin metabolism; Terpenoid backbone biosynthesis; Carotenoid biosynthesis; Biosynthesis of various plant secondary metabolites
